SRR9205996.asm1 (Gibbons-Lab/2021_microbiome_course_data): Valine, leucine and isoleucine degradation
Organism: an organism or community that the file does not name
8 reactions and 6 genes.
The model file names no subsystems; reactions are grouped by the subsystem or pathway that their identifiers have in BiGG, VMH, KEGG or MetaCyc, so a group may be only a fragment of its pathway.

1. 3-hydroxyacyl-CoA dehydratase (3-hydroxyisobutyryl-CoA) (mitochondria) (ECOAH12), EC 4.2.1.17
   2-Methylprop-2-enoyl-CoA + H2O → (S)-3-Hydroxyisobutyryl-CoA  (cytosol)
   Genes: k141_15_244

2. 2-oxoisovalerate dehydrogenase (acylating; 4-methyl-2-oxopentaoate) (OIVD1r), EC 1.2.1.25
   4-Methyl-2-oxopentanoate + Coenzyme A + Nicotinamide adenine dinucleotide ⇌ CO2 + Isovaleryl-CoA + Nicotinamide adenine dinucleotide - reduced  (cytosol)
   Genes: k141_34_35 or (k141_34_33 and k141_7_31) or (k141_34_35 and k141_7_31) or (k141_40_33 and k141_7_31) or (k141_34_33 and k141_34_35 and k141_7_31)

3. 2-oxoisovalerate dehydrogenase (acylating; 3-methyl-2-oxobutanoate) (OIVD2), EC 1.2.1.25
   3-Methyl-2-oxobutanoate + Coenzyme A + Nicotinamide adenine dinucleotide → CO2 + Isobutyryl-CoA + Nicotinamide adenine dinucleotide - reduced  (cytosol)
   Genes: k141_34_35 or (k141_34_33 and k141_7_31) or (k141_34_35 and k141_7_31) or (k141_40_33 and k141_7_31) or (k141_34_33 and k141_34_35 and k141_7_31)

4. 2-oxoisovalerate dehydrogenase (acylating; 3-methyl-2-oxopentanoate) (OIVD3), EC 1.2.1.25
   (S)-3-Methyl-2-oxopentanoate + Coenzyme A + Nicotinamide adenine dinucleotide → 2-Methylbutanoyl-CoA + CO2 + Nicotinamide adenine dinucleotide - reduced  (cytosol)
   Genes: k141_34_35 or (k141_34_33 and k141_7_31) or (k141_34_35 and k141_7_31) or (k141_40_33 and k141_7_31) or (k141_34_33 and k141_34_35 and k141_7_31)

5. 2-oxoisovalerate dehydrogenase (acylating; 3-methyl-2-oxopentanoate) (ACOADH1), EC 1.3.99.3
   2-Methylbutanoyl-CoA + Flavin adenine dinucleotide oxidized → Trans-2-Methylbut-2-enoyl-CoA + Flavin adenine dinucleotide reduced  (cytosol)

6. 2 Methylprop 2 enoyl CoA  2 Methylbut 2 enoyl CoA (ECOAH9ir), EC 4.2.1.17
   Trans-2-Methylbut-2-enoyl-CoA + H2O → (S)-3-Hydroxy-2-methylbutyryl-CoA  (cytosol)
   Genes: k141_15_244

7. 3 hydroxyacyl CoA dehydrogenase  2 Methylacetoacetyl CoA (HACD9), EC 1.1.1.178, 1.1.1.35
   (S)-3-Hydroxy-2-methylbutyryl-CoA + Nicotinamide adenine dinucleotide ⇌ 2-Methyl-3-acetoacetyl-CoA + H+ + Nicotinamide adenine dinucleotide - reduced  (cytosol)
   Genes: k141_43_57

8. 2-Methylacetyl-CoA thiolase (MACCOAT), EC 2.3.1.16, 2.3.1.9
   2-Methyl-3-acetoacetyl-CoA + Coenzyme A → Acetyl-CoA + Propanoyl-CoA  (cytosol)

Genes: k141_15_244, k141_43_57, k141_34_35, k141_34_33, k141_7_31, k141_40_33